A KEGG organism pathway
Organism: Erwinia pyrifoliae Ep1/96 (Prokaryotes > Bacteria > Enterobacteria > Erwinia)
Derived from the reference map by orthology, which does not show that the pathway is active here.

Reaction sequence 1:
1) D-Glucose 1-phosphate => dTDP-glucose. dTTP + D-Glucose 1-phosphate <=> Diphosphate + dTDP-glucose (R02328, EC 2.7.7.24). Catalysed by glucose-1-phosphate thymidylyltransferase: rmlA (EpC_01900), rffH (EpC_14000).
2) dTDP-glucose => dTDP-4-oxo-6-deoxy-D-glucose. dTDP-glucose <=> dTDP-4-oxo-6-deoxy-D-glucose + H2O (R06513, EC 4.2.1.46). Catalysed by dTDP-glucose 4,6-dehydratase: rmlB (EpC_01890), rffG (EpC_13990).
3) dTDP-4-oxo-6-deoxy-D-glucose => dTDP-4-amino-4,6-dideoxy-D-galactose. dTDP-4-amino-4,6-dideoxy-D-galactose + 2-Oxoglutarate <=> dTDP-4-oxo-6-deoxy-D-glucose + L-Glutamate (R04438, EC 2.6.1.59). Catalysed by dTDP-4-amino-4,6-dideoxygalactose transaminase: wecE (EpC_01920).
4) dTDP-4-amino-4,6-dideoxy-D-galactose => dTDP-4-acetamido-4,6-dideoxy-alpha-D-galactose. Acetyl-CoA + dTDP-4-amino-4,6-dideoxy-D-galactose <=> CoA + dTDP-4-acetamido-4,6-dideoxy-alpha-D-galactose (R10142, EC 2.3.1.210). Catalysed by dTDP-4-amino-4,6-dideoxy-D-galactose acyltransferase: wecD (EpC_01910).

Reaction sequence 2:
1) UDP-N-acetyl-alpha-D-glucosamine <=> UDP-N-acetyl-D-mannosamine (R00420, EC 5.1.3.14). Catalysed by UDP-N-acetylglucosamine 2-epimerase (non-hydrolysing): wecB (EpC_01870).
2) UDP-N-acetyl-D-mannosamine => UDP-N-acetyl-D-mannosaminouronate. UDP-N-acetyl-D-mannosamine + 2 NAD+ + H2O <=> UDP-N-acetyl-D-mannosaminouronate + 2 NADH + 2 H+ (R03317, EC 1.1.1.336). Catalysed by UDP-N-acetyl-D-mannosaminuronic acid dehydrogenase: wecC (EpC_01880).

Further reactions:
  UDP-glucose => UDP-glucuronate. UDP-glucose + H2O + 2 NAD+ <=> UDP-glucuronate + 2 NADH + 2 H+ (R00286, EC 1.1.1.22). Catalysed by UDPglucose 6-dehydrogenase: ugd (EpC_16460).
  D-Glucose 1-phosphate <=> UDP-glucose. UTP + D-Glucose 1-phosphate <=> Diphosphate + UDP-glucose (R00289, EC 2.7.7.9). Catalysed by UTP--glucose-1-phosphate uridylyltransferase: galF (EpC_13970), galU (EpC_16450).
  N-Acetyl-alpha-D-glucosamine 1-phosphate => UDP-N-acetyl-alpha-D-glucosamine. UTP + N-Acetyl-alpha-D-glucosamine 1-phosphate <=> Diphosphate + UDP-N-acetyl-alpha-D-glucosamine (R00416, EC 2.7.7.23). Catalysed by bifunctional UDP-N-acetylglucosamine pyrophosphorylase / glucosamine-1-phosphate N-acetyltransferase: glmU (EpC_36890).

Other genes on the map:
  galE (EpC_13980): UDP-glucose 4-epimerase (CpsM) [K01784; EC 5.1.3.2]
  EpC_14010: NAD-dependent epimerase/dehydratase family protein [K01784; EC 5.1.3.2]
  glf (EpC_14050): UDP-galactopyranose mutase [K01854; EC 5.4.99.9]
  wbnF (EpC_16470): UDP-sugar epimerase [K08679; EC 5.1.3.6]

Compounds on the reference map, across all species:
UDP-glucose; UDP-N-acetyl-alpha-D-glucosamine; UDP-alpha-D-galactose; D-Fructose 6-phosphate; GDP-mannose; D-Glucose 1-phosphate; CMP-N-acetylneuraminate; UDP-glucuronate; UDP-N-acetyl-D-galactosamine; N-Acetylneuraminate; D-Mannose 6-phosphate; GDP-L-fucose; CDP-glucose; UDP-D-galacturonate; D-Mannose 1-phosphate; N-Acetyl-D-mannosamine; dTDP-4-dehydro-beta-L-rhamnose; dTDP-glucose; UDP-N-acetyl-D-mannosamine; CDP-4-dehydro-6-deoxy-D-glucose; GDP-4-dehydro-6-deoxy-D-mannose; CDP-abequose; UDP-L-iduronate; GDP-6-deoxy-D-talose; GDP-6-deoxy-D-mannose; dTDP-6-deoxy-beta-L-talose; dTDP-L-rhamnose; CDP-3,6-dideoxy-D-glucose; CDP-3,6-dideoxy-D-mannose; UDP-alpha-D-galactofuranose; dTDP-4-amino-4,6-dideoxy-D-glucose; CDP-4-dehydro-3,6-dideoxy-D-glucose; dTDP-4-amino-4,6-dideoxy-D-galactose; N-Acetyl-alpha-D-glucosamine 1-phosphate; UDP-N-acetyl-2-amino-2-deoxy-D-glucuronate; UDP-2-acetamido-4-dehydro-2,6-dideoxyglucose; UDP-2-acetamido-4-amino-2,4,6-trideoxy-alpha-D-glucose; dTDP-4-acetamido-4,6-dideoxy-D-glucose; UDP-N-acetyl-D-mannosaminouronate; dTDP-D-fucose; dTDP-4-oxo-6-deoxy-D-glucose; dTDP-3-oxo-6-deoxy-D-glucose; dTDP-3-amino-3,6-dideoxy-D-glucose; UDP-N-acetyl-D-galactosaminuronic acid; CDP-4-dehydro-3,6-dideoxy-D-glucose epimer; CDP-ascarylose; UDP-2,3-diacetamido-2,3-dideoxy-alpha-D-glucuronate; UDP-2,3-diacetamido-2,3-dideoxy-alpha-D-mannuronate; UDP-2-acetamido-2,6-dideoxy-beta-L-arabino-hexos-4-ulose; dTDP-3-amino-3,6-dideoxy-alpha-D-galactopyranose; dTDP-3-dehydro-6-deoxy-alpha-D-galactopyranose; UDP-4-amino-4,6-dideoxy-N-acetyl-beta-L-altrosamine; UDP-2,4-bis(acetamido)-2,4,6-trideoxy-beta-L-altropyranose; 2,4-Bis(acetamido)-2,4,6-trideoxy-beta-L-altropyranose; Pseudaminic acid; CMP-pseudaminic acid; dTDP-3-acetamido-3,6-dideoxy-alpha-D-galactopyranose; UDP-2-acetamido-3-amino-2,3-dideoxy-alpha-D-glucuronate; UDP-2-acetamido-2-deoxy-alpha-D-ribo-hex-3-uluronate; dTDP-4-acetamido-4,6-dideoxy-alpha-D-galactose; GDP-4-dehydro-3,6-dideoxy-alpha-D-mannose; GDP-beta-L-colitose; GDP-4-amino-4,6-dideoxy-alpha-D-mannose; GDP-4-acetamido-4,6-dideoxy-alpha-D-mannose; dTDP-alpha-D-fucofuranose; UDP-2-acetamido-2,6-dideoxy-beta-L-talose; UDP-2-acetamido-2,6-dideoxy-beta-L-lyxo-4-hexulose; UDP-N-acetyl-beta-L-fucosamine; UDP-2-acetamido-2-deoxy-alpha-D-galacturonamide; UDP-2,3-dideoxy-2-acetamido-3-acetamidino-alpha-D-mannuronic acid; UDP-2-acetamido-4-(D-alanylamino)-2,4,6-trideoxy-alpha-D-glucopyranose; UDP-2-acetamido-4-(D-alanylamino)-2,4,6-trideoxy-alpha-D-mannopyranose; 2-Acetamido-4-(D-alanylamino)-2,4,6-trideoxy-D-mannopyranose; 5-N-Acetyl-7-N-(D-alanyl)-legionaminic acid; CMP-5-N-acetyl-7-N-(D-alanyl)-legionaminic acid; UDP-2,4-diacetamido-2,4,6-trideoxy-beta-L-idose; UDP-2,4-diacetamido-2,4,6-trideoxy-beta-L-gulose; 2,4-Diacetamido-2,4,6-trideoxy-beta-L-gulose; 5,7-Diacetamido-3,5,7,9-tetradeoxy-L-glycero-D-galacto-non-2-ulosonic acid; CMP-5,7-diacetamido-3,5,7,9-tetradeoxy-L-glycero-D-galacto-non-2-ulosonic acid; dTDP-3-acetamido-3,6-dideoxy-alpha-D-glucose; UDP-2-acetamido-2,6-dideoxy-beta-L-mannose; UDP-2-acetamido-2,6-dideoxy-beta-L-glucose; UDP-2-acetamido-2,6-dideoxy-alpha-D-galactose; UDP-2-acetamido-2,6-dideoxy-alpha-D-glucose; UDP-2,6-dideoxy-2-acetamidino-beta-L-galactose; UDP-4-amino-4,6-dideoxy-N-acetyl-beta-L-idosamine; GDP-N-formyl-alpha-D-perosamine; UDP-2-acetamido-4-amino-2,4,6-trideoxy-D-galactose; UDP-2-acetamido-2-deoxy-L-altruronic acid

This pathway is O-Antigen nucleotide sugar biosynthesis - Erwinia pyrifoliae Ep1/96.
KEGG pathway epy00541
Class: Metabolism > Glycan biosynthesis and metabolism

The O-antigen is a repetitive glycan polymer with a repeat unit of two to six sugar residues, and comprises the outermost and immunogenic domain of the lipopolysaccharide (map00540). Most of the sugar residues are derived from nucleotide sugars and the genes for their biosynthesis seem to be well conserved among Gram-negative bacterial species. They include UDP-sugars synthesized from Glc-1P via UDP-Glc or from GlcNAc-1P via UDP-GlcNAc, GDP-sugars synthesized from Fru-6P via GDP-Man, and dTDP-sugars and CDP-sugars synthesized from Glc-1P via dTDP-Glc and CDP-Glc, respectively. CMP-sugars are also synthesized from UDP-GlcNAc. The O-antigen nucleotide sugar biosynthesis genes often form gene clusters with glycosyltransferase genes and other processing genes such as for translocation and polymerization.

Modules complete in this genome:
  CMP-KDO biosynthesis, ribulose-5P => CMP-KDO (M00063)
  ADP-LDmanHep biosynthesis, sedoheptulose-7P => ADP-LDmanHep (M00064)
  Und-P-alpha-L-Ara4N biosynthesis, UDP-Glc => UDP-L-Ara4FN => Und-P-alpha-L-Ara4N (M00761)
  UDP-ManNAcA biosynthesis, UDP-GlcNAc => UDP-ManNAcA (M01014)
  dTDP-D-Fuc4NAc biosynthesis, Glc-1P => dTDP-D-Fuc4NAc (M01025)

Related pathways:
  Amino sugar and nucleotide sugar metabolism
